One subsystem of BiGG (Jingyi-Cai/OptME), a genome-scale metabolic model of an organism or community that the file does not name: 147 reactions.
The model file names no subsystems; reactions are grouped by the subsystem or pathway that their identifiers have in BiGG, VMH, KEGG or MetaCyc, so a group may be only a fragment of its pathway.

- 2-Hydroxyhepta-2-4-dienedioate <-> 2-Oxohept-3-ene-1,7-dioate in the cytosol. 2-hydroxyhepta-2,4-diene-1,7-dioate isomerase, no gene assigned.
- 2-Oxohept-3-ene-1,7-dioate + H2O -> 2,4-Dihydroxyhept-2-enedioate in the cytosol. 2-oxo-hept-3-ene-1,7-dioate hydratase (EC 4.2.1.-), no gene assigned.
- H+ + L-Tyrosine -> CO2 + Tyramine in the cytosol. L-Tyrosine carboxy-lyase (EC 4.1.1.25, 4.1.1.28), no gene assigned.
- 3'-Phosphoadenylyl sulfate + Tyramine -> H+ + Adenosine 3',5'-bisphosphate + Tyramine O-sulfate in the cytosol. Tyramine Sulfotransferase, no gene assigned.
- S-Adenosyl-L-methionine + Tyramine -> N-methyltyraminium + S-Adenosyl-L-homocysteine + H+ in the cytosol. RE2124 (EC 2.1.1.27), no gene assigned.
- N-methyltyraminium + S-Adenosyl-L-methionine <-> Hordenine + S-Adenosyl-L-homocysteine in the cytosol. OMP, no gene assigned.
- Hordenine + O2 -> N,N-dimethyldopaminequinone + H2O in the cytosol. RE3233, no gene assigned.
- N,N-dimethyldopaminequinone <-> N,N-dimethylindoliumolate + 2 H+ in the cytosol. RE3263, no gene assigned.
- NADH + O2 + Tyramine -> Dopamine + NAD+ in the cytosol. FBFM2, no gene assigned.
- Dopamine + H2O + O2 -> 3,4-Dihydroxyphenylacetaldehyde + Hydrogen peroxide + Ammonium in the cytosol. 4-(2-Aminoethyl)-1,2-benzenediol:oxygen oxidoreductase(deaminating)(flavin-containing) (EC 1.4.3.21, 1.4.3.4, 1.4.9.2), no gene assigned.
- 3,4-Dihydroxyphenylacetaldehyde + H2O + NADP+ <-> 3-4-Dihydroxyphenylacetate + 2 H+ + NADPH in the cytosol. 34DHPLACOX LPAREN NADP RPAREN (EC 1.2.1.5), no gene assigned.
- 3-4-Dihydroxyphenylacetate + S-Adenosyl-L-methionine -> S-Adenosyl-L-homocysteine + H+ + Homovanillate in the cytosol. 3,4-Dihydroxyphenylacetate:amet O-methyltransferase (EC 2.1.1.6), no gene assigned.
- 3,4-Dihydroxyphenylacetaldehyde + Dopamine <-> (R,S)-Norlaudanosoline + H2O in the cytosol. RE1927, no gene assigned.
- 3,4-Dihydroxyphenylacetaldehyde + H+ + NADPH -> 3,4-Dihydroxyphenylethanol + NADP+ in the cytosol. 3, 4-Dihydroxyphenylethanol:NADP+ Reductase, no gene assigned.
- L-Ascorbate + Dopamine + O2 -> Dehydroascorbate + H2O + Norepinephrine in the cytosol. Dopamine beta-monooxygenase (EC 1.14.17.1), no gene assigned.
- H2O + Norepinephrine + O2 -> 3,4-Dihydroxymandelaldehyde + Hydrogen peroxide + Ammonium in the cytosol. 4-[(1R)-2-Amino-1-hydroxyethyl]-1,2-benzenediol:oxygen oxidoreductase(deaminating)(flavin-containing) (EC 1.4.3.4), no gene assigned.
- 3,4-Dihydroxymandelaldehyde + H2O + NAD+ -> 3,4-Dihydroxymandelate + 2 H+ + NADH in the cytosol. 3,4-Dihydroxymandelaldehyde:NAD+ oxidoreductase (EC 1.2.1.5), no gene assigned.
- 3,4-Dihydroxymandelaldehyde + H2O + NADP+ -> 3,4-Dihydroxymandelate + 2 H+ + NADPH in the cytosol. 3,4-Dihydroxymandelaldehyde:NADP+ oxidoreductase (EC 1.2.1.5), no gene assigned.
- 3,4-Dihydroxymandelaldehyde + H+ + NADH <-> 3,4-Dihydroxyphenylethyleneglycol + NAD+ in the cytosol. 3,4-Dihydroxyphenylethyleneglycol NAD+ oxidoreductase (EC 1.1.1.1), no gene assigned.
- S-Adenosyl-L-methionine + Norepinephrine -> Adrenaline + S-Adenosyl-L-homocysteine + H+ in the cytosol. Noradrenaline N-methyltransferase (EC 2.1.1.28), no gene assigned.
- Adrenaline + Formaldehyde <-> N-methyl-4,6,7-trihydroxy-1,2,3,4-tetrahydroisoquinoline + H2O + H+ in the cytosol. RE2131, no gene assigned.
- Adrenaline + H2O + O2 -> 3,4-Dihydroxymandelaldehyde + Hydrogen peroxide + Methylamine in the cytosol. 4-[(1R)-1-Hydroxy-2-(methylamino)ethyl]-1,2-benzenediol:oxygen oxidoreductase(deaminating)(flavin-containing) (EC 1.4.3.4), no gene assigned.
- H2O + Methylamine + O2 -> Formaldehyde + Hydrogen peroxide + Ammonium in the cytosol. Methylamine:oxygen oxidoreductase (deaminating) (copper-containing) (EC 1.4.3.21, 1.4.3.6), no gene assigned.
- Formaldehyde + Reduced glutathione + NAD+ <-> S-Formylglutathione + H+ + NADH in the cytosol. Formaldehyde dehydrogenase (EC 1.1.1.284, 1.2.1.1), no gene assigned.
- Dopamine + Formaldehyde <-> 6,7-dihydroxy-1,2,3,4-tetrahydroisoquinoline + H2O in the cytosol. RE2130, no gene assigned.
- Formaldehyde + Norepinephrine <-> 4,6,7-trihydroxy-1,2,3,4-tetrahydroisoquinoline + H2O in the cytosol. RE2132, no gene assigned.
- Adrenaline + S-Adenosyl-L-methionine -> S-Adenosyl-L-homocysteine + H+ + Metanephrine in the cytosol. S-Adenosyl-L-methionine:catechol O-methyltransferase (EC 2.1.1.6), no gene assigned.
- Adrenaline -> Adrenochrome + 5 H+ in the cytosol. RN0013, no gene assigned.
- Adrenochrome + Reduced glutathione <-> 5-S-glutathionyl-adrenochrome hydroquinone in the cytosol. RE2522, no gene assigned.
- 2 Adrenochrome + NADPH <-> 2 Adrenochrome o-semiquinone + H+ + NADP+ in the cytosol. RE2520, no gene assigned.
- S-Adenosyl-L-methionine + Norepinephrine -> S-Adenosyl-L-homocysteine + H+ + L-Normetanephrine in the cytosol. S-Adenosyl-L-methionine:catechol O-methyltransferase (EC 2.1.1.6), no gene assigned.
- H2O + L-Normetanephrine + O2 -> 3-Methoxy-4-hydroxyphenylglycolaldehyde + Hydrogen peroxide + Ammonium in the cytosol. Monoamine oxidase (L-Normetanephrine) (EC 1.4.3.4), no gene assigned.
- 3-Methoxy-4-hydroxyphenylglycolaldehyde + H2O + NAD+ -> 3-Methoxy-4-hydroxymandelate + 2 H+ + NADH in the cytosol. 3-Methoxy-4-hydroxyphenylglycolaldehyde:NAD+ oxidoreductase (EC 1.2.1.5), no gene assigned.
- 3-Methoxy-4-hydroxyphenylglycolaldehyde + H2O + NADP+ <-> 3-Methoxy-4-hydroxymandelate + 2 H+ + NADPH in the cytosol. 3-Methoxy-4-hydroxyphenylglycolaldehyde:NADP+ oxidoreductase (EC 1.2.1.5), no gene assigned.
- Norepinephrine + 3'-Phosphoadenylyl sulfate -> H+ + Sulfate derivative of norepinephrine + Adenosine 3',5'-bisphosphate in the cytosol. Norepinephrine Sulfotransferase, no gene assigned.
- S-Adenosyl-L-methionine + Dopamine -> 3-Methoxytyramine + S-Adenosyl-L-homocysteine + H+ in the cytosol. Dopamine:amet O-methyltransferase (EC 2.1.1.6), no gene assigned.
- 3-Methoxytyramine + Acetaldehyde -> N-methylsalsolinol + H2O in the cytosol. RE1925, no gene assigned.
- 3-Methoxytyramine + H2O + O2 -> 3-Methoxy-4-hydroxyphenylacetaldehyde + Hydrogen peroxide + Ammonium in the cytosol. 3-Methoxytyramine:oxygen oxidoreductase (deaminating) (EC 1.4.3.4), no gene assigned.
- 3-Methoxy-4-hydroxyphenylacetaldehyde + H2O + NAD+ -> 2 H+ + Homovanillate + NADH in the cytosol. 3-Methoxy-4-hydroxyphenylacetaldehyde:NAD+ oxidoreductase (EC 1.2.1.5), no gene assigned.
- Dopamine + Pyruvate <-> Salsolinol 1-carboxylate + H2O in the cytosol. RE1919, no gene assigned.
- Salsolinol 1-carboxylate + S-Adenosyl-L-methionine -> Salsoline-1-carboxylate + S-Adenosyl-L-homocysteine + H+ in the cytosol. RE1920, no gene assigned.
- Salsolinol 1-carboxylate -> 1,2-dehydrosalsolinol + CO2 + 2 H+ in the cytosol. Aromatic-L-Amino-Acid Decarboxylase, no gene assigned.
- Dopamine + 3'-Phosphoadenylyl sulfate -> Dopamine 4-O-Sulphate + H+ + Adenosine 3',5'-bisphosphate in the cytosol. Dopamine 4-O-Sulfotransferase, no gene assigned.
- Dopamine + UDP-D-glucuronate -> Dopamine-4-O-Glucuronide + H+ + UDP in the cytosol. Dopamine 4-O-Glucuronidation, no gene assigned.
- Dopamine + 3'-Phosphoadenylyl sulfate -> Dopamine 3-O-sulfate + H+ + Adenosine 3',5'-bisphosphate in the cytosol. Dopamine Sulfotransferase (EC 2.8.2.1), no gene assigned.
- Acetaldehyde + Dopamine <-> (-)-Salsolinol + H2O in the cytosol. RE1918, no gene assigned.
- (-)-Salsolinol + S-Adenosyl-L-methionine -> (-)-Salsoline + S-Adenosyl-L-homocysteine + H+ in the cytosol. RE1922, no gene assigned.
- (-)-Salsolinol + S-Adenosyl-L-methionine -> (R)-1,2-dimethyl-5,6-dihydroxy-tetrahydroisoquinoline + S-Adenosyl-L-homocysteine + H+ in the cytosol. RE2384, no gene assigned.
- (-)-Salsolinol + S-Adenosyl-L-methionine -> N-methylsalsolinol + S-Adenosyl-L-homocysteine + H+ in the cytosol. Catechol O-Methyltransferase, no gene assigned.
- Dopamine + Hydrogen peroxide -> Dopamine o-quinone + 2 H2O in the cytosol. Peroxidase, no gene assigned.
- Dopamine o-quinone + Reduced glutathione <-> 5-S-glutathionyl-dopamine in the cytosol. Glutathione Transferase, no gene assigned.
- Dopamine o-quinone + Hydrogen peroxide -> 6-Hydroxydopamine-Quinone + H2O in the cytosol. Dopamine-O-Quinone Oxidase, no gene assigned.
- Dopamine o-quinone -> Leukoaminochrome + H+ in the cytosol. Dopamine O-Quinone Cyclization, no gene assigned.
- Leukoaminochrome + O2 -> 2,3-Dihydro-1H-Indole-5,6-Dione + Hydrogen peroxide in the cytosol. Leukoaminochrome Autoxidation, no gene assigned.
- 2,3-Dihydro-1H-Indole-5,6-Dione + H+ + NADH -> Leukoaminochrome + NAD+ in the cytosol. Dt-Diaphorase: NAD Quinone Oxireductase, no gene assigned.
- 2,3-Dihydro-1H-Indole-5,6-Dione <-> Dopaminochrome in the cytosol. 2, 3-Dihydro-1H-Indole-5, 6-Dione Tautomerization, no gene assigned.
- 2 Dopaminochrome + O2 -> 2 H2O + 2 Indole-5,6-Quinone in the cytosol. Tyrosinase: 5, 6-Dihydroxyindole Oxygen Oxidoreductase, no gene assigned.
- 2 Dopaminochrome + H+ + NADPH <-> 2 Aminochrome o-semiquinone + NADP+ in the cytosol. RE1651, no gene assigned.
- Dopaminochrome + Reduced glutathione <-> 5-S-glutathionyl-aminochrome reduced in the cytosol. RE2525, no gene assigned.
- 2,3-Dihydro-1H-Indole-5,6-Dione + H+ + NADPH -> Leukoaminochrome + NADP+ in the cytosol. Dt-Diaphorase: NADP Quinone Oxireductase, no gene assigned.
- 2,3-Dihydro-1H-Indole-5,6-Dione + Reduced glutathione <-> 4-S-Glutathionyl-5,6-Dihydroxyindoline in the cytosol. 2, 3-Dihydro-1H-Indole-5, 6-Dione Glutathione Conjugation, no gene assigned.
- Dopamine o-quinone + L-Cysteine -> 5-S-Cysteinyldopamine in the cytosol. Dopamine-O-Quinone Cysteine Addition, no gene assigned.
- L-Ascorbate + Dopamine + H+ + O2 -> Dehydroascorbate + H2O + Norepinephrine in the cytosol. Dopamine Beta-Monooxygenase, no gene assigned.
- Dopamine + UDP-D-glucuronate -> Dopamine-3-O-Glucuronide + H+ + UDP in the cytosol. Dopamine 3-O-Glucuronidation, no gene assigned.
- 2 Dopamine + O2 -> 2 Dopamine o-quinone + 2 H2O in the cytosol. Tyrosinase: Dopamine Oxidation, no gene assigned.
- Dopamine + O2 -> 3,4-Dihydroxyphenylacetaldehyde + Hydrogen peroxide + Ammonium in the cytosol. CAOPT3, no gene assigned.
- O2 + Tyramine -> 4-Hydroxyphenylacetate + Hydrogen peroxide + Ammonium in the cytosol. CAOPT2, no gene assigned.
- 4-Hydroxyphenylacetate + Nitrite <-> 4-hydroxy-3-nitrophenylacetate + 2 H+ in the cytosol. RE2049, no gene assigned.
- H2O + O2 + Tyramine -> 4-Hydroxyphenylacetaldehyde + Hydrogen peroxide + Ammonium in the cytosol. Tyramine:oxygen oxidoreductase(deaminating)(flavin-containing) (cytosol) (EC 1.4.3.21, 1.4.3.22, 1.4.3.4), no gene assigned.
- 4-Hydroxyphenylacetaldehyde + H2O + NADP+ -> 4-Hydroxyphenylacetate + 2 H+ + NADPH in the cytosol. 4HOXPACDOX LPAREN NADP RPAREN (EC 1.2.1.5), no gene assigned.
- 4-Hydroxyphenylacetaldehyde + NADPH + O2 -> S)-4-Hydroxymandelonitrile + NADP+ in the cytosol. FBFM3, no gene assigned.
- H+ + NADPH + O2 + Tyramine -> Dopamine + H2O + NADP+ in the cytosol. Formation of Dopamine, no gene assigned.
- O2 + 2 L-Tyrosine -> 2 3,4-Dihydroxy-L-phenylalanine in the cytosol. Tyrosine:dopa oxidase (EC 1.14.18.1), no gene assigned.
- 3,4-Dihydroxy-L-phenylalanine + H+ -> CO2 + Dopamine in the cytosol. 3-Hydroxy-L-tyrosine carboxy-lyase (EC 4.1.1.28), no gene assigned.
- 2 3,4-Dihydroxy-L-phenylalanine + O2 -> 2 L-dopaquinone + 2 H2O in the cytosol. Tyrosine:dopa oxidase (dopaquinone producing 2) (EC 1.14.18.1), no gene assigned.
- L-dopaquinone <-> 2-Carboxy-2,3-dihydro-5,6-dihydroxyindole + H+ in the cytosol. Dopaquinone isomerase 1, no gene assigned.
- L-Dopachrome + H+ + NADH <-> 2-Carboxy-2,3-dihydro-5,6-dihydroxyindole + NAD+ in the cytosol. RE3198, no gene assigned.
- 2 2-Carboxy-2,3-dihydro-5,6-dihydroxyindole + O2 -> 2 L-Dopachrome + 2 H2O in the cytosol. L-dopachrome isomerase 1, no gene assigned.
- L-Dopachrome <-> 5,6-Dihydroxyindole-2-carboxylate in the cytosol. Dopachrome tautomerase (EC 5.3.3.12), no gene assigned.
- 2 5,6-Dihydroxyindole-2-carboxylate + O2 -> 2 5,6-Indolequinone-2-carboxylic acid + 2 H2O in the cytosol. Tyrosinase 2, no gene assigned.
- 5,6-Dihydroxyindole-2-carboxylate -> Melanin c in the cytosol. TYRASE, no gene assigned.
- 5,6-Dihydroxyindole-2-carboxylate + O2 -> 5,6-indolequinone-2-carboxylate + Hydrogen peroxide in the cytosol. Tyrosinase, no gene assigned.
- L-Dopachrome + Reduced glutathione <-> 5-S-glutathionyl-dopachrome hydroquinone in the cytosol. RE2524, no gene assigned.
- 2 L-Dopachrome + NADPH <-> 2 Dopachrome o-semiquinone + H+ + NADP+ in the cytosol. RE1653, no gene assigned.
- L-Dopachrome + H+ -> Dopaminochrome + CO2 in the cytosol. L-Dopachrome Decarboxylation, no gene assigned.
- L-Cysteine + L-dopaquinone <-> 5-S-Cysteinyldopa in the cytosol. RE1915C, no gene assigned.
- L-dopaquinone + Reduced glutathione <-> 5-S-glutathionyl-L-DOPA in the cytosol. Glutathione Transferase, no gene assigned.
- 3,4-Dihydroxy-L-phenylalanine + S-Adenosyl-L-methionine -> 3-O-methyldopa + S-Adenosyl-L-homocysteine + H+ in the cytosol. Catechol O-Methyltransferase, no gene assigned.
- 3-O-methyldopa + 2-Oxoglutarate <-> L-Glutamate + Vanilpyruvic Acid in the cytosol. Formation of Vanilpyruvic Acid from Vanilalanine, no gene assigned.
- H+ + NADH + Vanilpyruvic Acid <-> NAD+ + Vanil-Lactate in the cytosol. Formation of Vanil-Lactate, no gene assigned.
- 4 Maleylacetoacetate -> 4 Fumarylacetoacetate in the nucleus. Maleylacetoacetate isomerase, nucleus (EC 5.2.1.2), no gene assigned.
- 3-Fumarylpyruvate + H2O -> Fumarate + H+ + Pyruvate in the cytosol. Fumarylpyruvate hydrolase (EC 3.7.1.20, 3.7.1.5), no gene assigned.
- 3'-monoiodo-L-thyronine 4'-O-sulfate + H2O <-> 3'-monoiodo-L-thyronine + H+ + Sulfate in the cytosol. Steryl-Sulfatase, no gene assigned.
- 3,3'-diiodo-L-thyronine 4'-O-sulfate + H2O <-> 3,3'-diiodo-L-thyronine + H+ + Sulfate in the cytosol. Steryl-Sulfatase, no gene assigned.
- 3,3'-diiodo-L-thyronine + 3'-Phosphoadenylyl sulfate -> 3,3'-diiodo-L-thyronine 4'-O-sulfate + H+ + Adenosine 3',5'-bisphosphate in the cytosol. RE0912, no gene assigned.
- 3,5-Diiodo-L-Thyronine 4-O-Sulfate + H2O <-> 3',5'-diiodo-L-thyronine + H+ + Sulfate in the cytosol. Steryl-Sulfatase, no gene assigned.
- 3',5'-diiodo-L-thyronine + UDP-D-glucuronate -> 3',5'-diiodo-L-thyronine-beta-D-glucuronoside + H+ + UDP in the endoplasmic reticulum. RE0919, no gene assigned.
- Triiodothyronine + UDP-D-glucuronate -> 3,5,3'-triiodo-L-thyronine-beta-D-glucuronoside + H+ + UDP in the endoplasmic reticulum. RE0922, no gene assigned.
- 3,3',5'-triiodothyroacetate + UDP-D-glucuronate -> 3,3',5'-triiodothyroacetate-beta-D-glucuronoside + H+ + UDP in the endoplasmic reticulum. RE0925, no gene assigned.
- L-dopaquinone + Reduced glutathione <-> 5-S-glutathionyl-L-DOPA in the peroxisome. RE1916, no gene assigned.
- Dopamine + Hydrogen peroxide -> Dopamine o-quinone + 2 H2O in the compartment l. RE3095, no gene assigned.
- Hordenine + O2 -> N,N-dimethyldopaminequinone + H2O in the Golgi apparatus. RE3233, no gene assigned.
- Hordenine + O2 -> N,N-dimethyldopaminequinone + H2O in the compartment l. RE3233, no gene assigned.
- H2O + H+ + 3-hydroxyphenylacetate + NADH + O2 -> 3-4-Dihydroxyphenylacetate + NAD+ in the cytosol. FLAVO2, no gene assigned.
- Glycine + 4 Hydroxyphenylacetyl CoA <-> CoA + 4-Hydroxyphenylacetylglycine in the cytosol. BKCT, no gene assigned.
- 2-L-Carboxy-2,3-dihydroindole-5,6-quinone + H+ -> CO2 + Dopamine in the cytosol. DPCHR, no gene assigned.
- 3-(4-Hydroxyphenyl)pyruvate + L-Glutamate <-> 2-Oxoglutarate + L-Tyrosine in the mitochondrion. Tyrosine transaminase  irreversible  mitochondrial (EC 2.6.1.1, 2.6.1.5, 2.6.1.57), no gene assigned.
- Acetyl-CoA + L-Tyrosine -> N-Acetyl-Tyrosine + CoA + H+ in the mitochondrion. Acetylation of Tyrosine, no gene assigned.
- H+ + NADPH + O2 -> Hydrogen peroxide + NADP+ in the cytosol. Hydrogen peroxide synthesis (NADPH dependent) (EC 1.6.3.1), no gene assigned.
- O2 + Tetrahydrobiopterin + L-Tyrosine -> 3,4-Dihydroxy-L-phenylalanine + Tetrahydrobiopterin-4a-carbinolamine in the cytosol. Tyrosine 3-monooxygenase, no gene assigned.
- L-Thyroxine + UDP-D-glucuronate -> 3,5,3',5'-tetraiodo-L-thyronine-beta-D-glucuronoside + H+ + UDP in the endoplasmic reticulum. RE0920, no gene assigned.
- 3,3',5' - triiodothyronine + UDP-D-glucuronate -> 3,3',5'-triiodo-L-thyronine-beta-D-glucuronoside + H+ + UDP in the endoplasmic reticulum. RE0921, no gene assigned.
- 3,3'-diiodo-L-thyronine + UDP-D-glucuronate -> 3,3'-diiodo-L-thyronine-beta-D-glucuronoside + H+ + UDP in the endoplasmic reticulum. RE0923, no gene assigned.
- 3,5,3',5'-tetraiodothyroacetate + UDP-D-glucuronate -> 3,5,3',5'-tetraiodothyroacetate-beta-D-glucuronoside + H+ + UDP in the endoplasmic reticulum. RE0924, no gene assigned.
- 3,5,3'-triiodothyroacetate + UDP-D-glucuronate -> 3,5,3'-triiodothyroacetate-beta-D-glucuronoside + H+ + UDP in the endoplasmic reticulum. RE0927, no gene assigned.
- 3',5'-diiodothyroacetate + UDP-D-glucuronate -> 3',5'-diiodothyroacetate-beta-D-glucuronoside + H+ + UDP in the endoplasmic reticulum. RE0928, no gene assigned.
- 2 Noradrenochrome + NADPH <-> 2 Noradrenochrome o-semiquinone + H+ + NADP+ in the cytosol. RE2521, no gene assigned.
- Adrenochrome + Reduced glutathione <-> 5-S-glutathionyl-adrenochrome hydroquinone in the peroxisome. RE2522, no gene assigned.
- Noradrenochrome + Reduced glutathione <-> 5-S-glutathionyl-noradrenochrome hydroquinone in the cytosol. RE2523, no gene assigned.
- Noradrenochrome + Reduced glutathione <-> 5-S-glutathionyl-noradrenochrome hydroquinone in the peroxisome. RE2523, no gene assigned.
- L-Dopachrome + Reduced glutathione <-> 5-S-glutathionyl-dopachrome hydroquinone in the peroxisome. RE2524, no gene assigned.
- Dopaminochrome + Reduced glutathione <-> 5-S-glutathionyl-aminochrome reduced in the peroxisome. RE2525, no gene assigned.
- Dopamine + Hydrogen peroxide -> Dopamine o-quinone + 2 H2O in the peroxisome. RE3095, no gene assigned.
- Dopamine o-quinone + Reduced glutathione <-> 5-S-glutathionyl-dopamine in the peroxisome. RE2296, no gene assigned.
- Norepinephrine -> Noradrenochrome + 5 H+ in the endoplasmic reticulum. RN0014, no gene assigned.
- H2O + O2 + L-Tyrosine -> 3-(4-Hydroxyphenyl)pyruvate + Hydrogen peroxide + Ammonium in the cytosol. L-Tyrosine oxidase (EC 1.4.3.2), no gene assigned.
- 3-(4-Hydroxyphenyl)pyruvate + O2 -> CO2 + Homogentisate in the cytosol. 4 Hydroxyphenylpyruvateoxygen oxidoreductase (EC 1.13.11.27), no gene assigned.
- Homogentisate + O2 -> 4 Maleylacetoacetate + H+ in the cytosol. Homogentisateoxygen 1 2 oxidoreductase  decyclizing (EC 1.13.11.5), no gene assigned.
- 4 Maleylacetoacetate -> 4 Fumarylacetoacetate in the cytosol. Maleylacetoacetate isomerase (EC 5.2.1.2), no gene assigned.
- 4 Fumarylacetoacetate + H2O -> Acetoacetate + Fumarate + H+ in the cytosol. Fumarylacetoacetase (EC 3.7.1.2), no gene assigned.
- 4 Fumarylacetoacetate + H+ + NADH -> NAD+ + Succinyl-Acetoacetate in the cytosol. Alternative Route for Formation of Succinylacetone, from Fumarylacetoacetate, no gene assigned.
- H+ + Succinyl-Acetoacetate -> CO2 + Succinylacetone in the cytosol. Alternative Route for Formation of Succinylacetone, from Succinyl-Acetoacetate, no gene assigned.
- 4 Maleylacetoacetate + H+ + NADH -> NAD+ + Succinyl-Acetoacetate in the cytosol. Alternative Route for Formation of Succinylacetone, from Maleylacetoacetate, no gene assigned.
- Homogentisate + NADPH + O2 -> CO2 + Genald + NADP+ in the cytosol. HGENT, no gene assigned.
- Homogentisate + NADPH + O2 -> Gentisate aldehyde + CO2 + H2O + NADP+ in the cytosol. HMR 4702, no gene assigned.
- 3-(4-Hydroxyphenyl)pyruvate <-> 2-Hydroxy-3-(4-hydroxyphenyl)propenoate in the cytosol. 3-(4-Hydroxyphenyl)pyruvate keto-enol-isomerase (EC 5.3.2.1, 5.3.2.6), no gene assigned.
- H+ + NADPH + O2 + Phenethylamine -> H2O + NADP+ + Tyramine in the cytosol. Formation of Tyraminium, no gene assigned.
- 3-O-methyldopa + Acetyl-CoA -> CoA + H+ + N-Acetylvanilalanine in the mitochondrion. Acetylation of 3-Methoxy-Tyrosine, no gene assigned.
- 5-S-glutathionyl-L-DOPA + H2O <-> 5-S-Cysteinylglycine Dopa + L-Glutamate in the extracellular space. Gamma-Glutamyltransferase, no gene assigned.
- 5-S-Cysteinylglycine Dopa + H2O -> 5-S-Cysteinyldopa + Glycine in the extracellular space. Cysteinylglycine Dipeptidase, no gene assigned.
- Dhi562 -> CO2 + Dopamine in the cytosol. DHI56, no gene assigned.
- 3-Iodo-L-tyrosine + Iodine c -> 3,5-Diiodo-L-tyrosine + H+ + I c in the cytosol. Iodide:hydrogen-peroxide oxidoreductase 2 (EC 1.11.1.8), no gene assigned.
- 3,5-Diiodo-L-tyrosine + 3-Iodo-L-tyrosine + Hydrogen peroxide -> 2-Aminoacrylate + 2 H2O + Triiodothyronine in the cytosol. Iodide:hydrogen-peroxide oxidoreductase 3 (EC 1.11.1.8), no gene assigned.
- 3'-Phosphoadenylyl sulfate + Triiodothyronine -> H+ + Adenosine 3',5'-bisphosphate + Triiodothyronine sulfate in the cytosol. Triiodothyronine Sulfotransferase (EC 2.8.2.1), no gene assigned.
- 2 3,5-Diiodo-L-tyrosine + Hydrogen peroxide -> 2-Aminoacrylate + 2 H2O + L-Thyroxine in the cytosol. Iodide:hydrogen-peroxide oxidoreductase 4 (EC 1.11.1.8), no gene assigned.
- Hydrogen peroxide + 2 H+ + 2 I c -> 2 H2O + Iodine c in the cytosol. Thyroid peroxidase (EC 1.11.1.8), no gene assigned.
- Iodine c + L-Tyrosine -> 3-Iodo-L-tyrosine + H+ + I c in the cytosol. Iodide:hydrogen-peroxide oxidoreductase (EC 1.11.1.8), no gene assigned.

Subsystem: Tyrosine metabolism